AGORA2 Helicobacter pylori HPAG1: Fatty acid oxidation
Organism: Helicobacter pylori HPAG1
9 reactions and 6 genes.
Reactions are grouped by the subsystem they have in other AGORA2 strains.

1. acetyl-CoA C-acyltransferase (butanoyl-CoA) (r) (ACACT2r), EC 2.3.1.16
   Acetyl-CoA + Butanoyl-CoA <=> 3-Oxohexanoyl-CoA + CoA  (cytoplasm)
   Genes: HPAG1_RS03405 or HPAG1_RS03405 or WP_001006826.1
   MetaNetX MNXR343

2. acetyl-CoA C-acyltransferase (hexanoyl-CoA) (r) (ACACT3r), EC 2.3.1.16
   Acetyl-CoA + Hexanoyl-CoA (n-C6:0CoA) <=> 3-Oxooctanoyl-CoA + CoA  (cytoplasm)
   Genes: HPAG1_RS03405
   MetaNetX MNXR344

3. acetyl-CoA C-acyltransferase (octanoyl-CoA) (r) (ACACT4r), EC 2.3.1.16
   Acetyl-CoA + Octanoyl-CoA (n-C8:0CoA) <=> 3-Oxodecanoyl-CoA + CoA  (cytoplasm)
   Genes: HPAG1_RS03405
   MetaNetX MNXR345

4. acetyl-CoA C-acyltransferase (decanoyl-CoA) (r) (ACACT5r), EC 2.3.1.16
   Acetyl-CoA + Decanoyl-CoA (n-C10:0CoA) <=> 3-Oxododecanoyl-CoA + CoA  (cytoplasm)
   Genes: HPAG1_RS03405
   MetaNetX MNXR346

5. acetyl-CoA C-acyltransferase (dodecanoyl-CoA) (r) (ACACT6r), EC 2.3.1.16
   Acetyl-CoA + Dodecanoyl-CoA (n-C12:0CoA) <=> 3-Oxotetradecanoyl-CoA + CoA  (cytoplasm)
   Genes: HPAG1_RS03405
   MetaNetX MNXR347

6. acetyl-CoA C-acyltransferase (tetradecanoyl-CoA) (r) (ACACT7r), EC 2.3.1.16
   Acetyl-CoA + Tetradecanoyl-CoA (n-C14:0CoA) <=> 3-oxopalmitoyl-CoA(4-) + CoA  (cytoplasm)
   Genes: HPAG1_RS03405
   MetaNetX MNXR348

7. O-Acylcarnitine acylhydrolase (ACAH)
   H2O + O-Acylcarnitine <=> R total + L-Carnitine + H+  (cytoplasm)
   Genes: WP_000542203.1

8. Acetyl Coenzyme A Acp Transacylase (ACOATA), EC 2.3.1.38
   acyl carrier protein + Acetyl-CoA <=> Acetyl-ACP + CoA  (cytoplasm)
   Genes: HPAG1_RS01025 and HPAG1_RS02745
   MetaNetX MNXR35617

9. Palmitoyl-CoA:retinol O-acyltransferase (PCOAAT)
   O2 + Palmitoyl-CoA (n-C16:0CoA) + All-trans-Retinol => Retinyl Palmitate + CoA + H2O  (cytoplasm)
   Genes: HPAG1_RS04480

Genes: HPAG1_RS03405, WP_001006826.1, WP_000542203.1, HPAG1_RS01025, HPAG1_RS02745, HPAG1_RS04480